Anabaena_sp__90_net_KBase_model (jackmeersman/ComputationalBiologyResearch): Pentose and glucuronate interconversions
Organism: Anabaena sp. 90
4 reactions and 5 genes.
The model file names no subsystems; reactions are grouped by the subsystem or pathway that their identifiers have in BiGG, VMH, KEGG or MetaCyc, so a group may be only a fragment of its pathway.

1. UDP glucose NAD 6 oxidoreductase, EC 1.1.1.22
   H2O + 2 NAD + UDP-glucose <-> 2 NADH + 3 H+ + UDPglucuronate  (cytosol_0)
   Genes: kb|g.26751.CDS.3465

2. L Arabinose aldose ketose isomerase, EC 5.3.1.4
   L-Arabinose <-> L-Ribulose  (cytosol_0)
   Genes: kb|g.26751.CDS.104

3. D xylose aldose ketose isomerase, EC 5.3.1.5
   Xylose <-> D-Lyxulose  (cytosol_0)
   Genes: kb|g.26751.CDS.867 or kb|g.26751.CDS.426

4. L xylulose 1 phosphate glycolaldehyde lyase glycerone phosphate forming, EC 4.1.2.19
   L-Xylulose 1-phosphate <-> Glycerone-phosphate + Glycolaldehyde  (cytosol_0)
   Genes: kb|g.26751.CDS.1329